Mannan Metabolism in an organism or community that the file does not name
Subsystem of SB2B_base (Unsaif/metabolic_modelling_advancements), a genome-scale metabolic model of an organism or community that the file does not name. It holds 3 reactions and 1 gene.
The model file names no subsystems; reactions are grouped by the subsystem or pathway that their identifiers have in BiGG, VMH, KEGG or MetaCyc, so a group may be only a fragment of its pathway.

1. Mannase (MANA3)
   H2O + Mannotetraose -> D-Mannose + Mannotriose (beta-1,4)  (cytosol)
   Genes: WP_011758423.1

2. Mannase (MANA2)
   H2O + Mannotriose (beta-1,4) -> D-Mannose + Mannobiose (beta-1,4)  (cytosol)
   Genes: WP_011758423.1

3. Mannase (MANA1)
   H2O + Mannobiose (beta-1,4) -> 2 D-Mannose  (cytosol)
   Genes: WP_011758423.1